824.5 (emmamglass/PATHGENN): Pantothenate and CoA biosynthesis
Organism: Campylobacter gracilis
13 reactions and 12 genes.
The model file names no subsystems; reactions are grouped by the subsystem or pathway that their identifiers have in BiGG, VMH, KEGG or MetaCyc, so a group may be only a fragment of its pathway.
Identifiers like cgra:CGRAC_0809 are KEGG genes, often of other species, which seem to stand in for this genome's matching genes.

1. CoA:apo-[acyl-carrier-protein] pantetheinephosphotransferase (rxn06023_c), EC 2.7.8.-, 2.7.8.7
   apo-ACP + CoA ⇌ Adenosine 3-5-bisphosphate + ACP  (cytosol)
   Genes: cgra:CGRAC_0809

2. Acetolactate Synthase (rxn33164_c), EC 2.2.1.6
   2 Pyruvate + H+ → CO2 + ALCTT  (cytosol)
   Genes: cgra:CGRAC_1076 or cgra:CGRAC_1077 or cgra:CGRAC_1923

3. 2,3-Dihydroxy-3-Methylbutanoate:Nadp+ Oxidoreductase (Isomerizing) (rxn33637_c), EC 1.1.1.86
   ALCTT + NADPH + H+ ⇌ 2,3-Dihydroxy-isovalerate + NADP  (cytosol)
   Genes: cgra:CGRAC_0855

4. 2,3-Dihydroxy-3-methylbutanoate hydro-lyase (rxn32553_c), EC 4.2.1.9
   2,3-Dihydroxy-isovalerate → H2O + 3-Methyl-2-oxobutanoate  (cytosol)
   Genes: cgra:CGRAC_2120

5. 3-CH3-2-OXOBUTANOATE-OH-CH3-XFER-RXN (rxn30578_c), EC 2.1.2.11
   H2O + 3-Methyl-2-oxobutanoate + 5-10-Methylenetetrahydrofolate ⇌ Tetrahydrofolate + 2-Dehydropantoate  (cytosol)
   Genes: cgra:CGRAC_1373

6. (R)-Pantoate:NADP+ 2-oxidoreductase (rxn37906_c), EC 1.1.1.169
   NADP + Pantoate ⇌ 2-Dehydropantoate + NADPH + H+  (cytosol)
   Genes: sdz:Asd1617_00381

7. ATP:pantothenate 4'-phosphotransferase (rxn02128_c), EC 2.7.1.33, 2.7.1.34
   Pantetheine + ATP ⇌ Phosphopantetheine + ADP + H+  (cytosol)
   Genes: cgra:CGRAC_1862

8. Pantetheine-Phosphate Adenylyltransferase (rxn32643_c), EC 2.7.7.3
   ATP + Phosphopantetheine → PPi + Dephospho-CoA  (cytosol)
   Genes: cgra:CGRAC_1115

9. Dephospho-Coa Kinase (rxn33067_c), EC 2.7.1.24
   ATP + Dephospho-CoA → ADP + CoA + H+  (cytosol)
   Genes: cgra:CGRAC_0161

10. ATP:pantothenate 4'-phosphotransferase (rxn12510_c), EC 2.7.1.33
   ATP + PAN ⇌ ADP + H+ + 4-phosphopantothenate  (cytosol)
   Genes: cgra:CGRAC_1862

11. (R)-4'-Phosphopantothenate:L-Cysteine Ligase (rxn09177_c), EC 6.3.2.5
   4-phosphopantothenate + CTP + L-Cysteine → PPi + CMP + 2 H+ + (R)-4'-Phosphopantothenoyl-L-cysteine  (cytosol)
   Genes: cgra:CGRAC_1433

12. N-[(R)-4'-Phosphopantothenoyl]-L-cysteine carboxy-lyase (rxn02341_c), EC 4.1.1.36
   (R)-4'-Phosphopantothenoyl-L-cysteine + H+ → Phosphopantetheine + CO2  (cytosol)
   Genes: cgra:CGRAC_1433

13. ATP:pantothenate 4'-phosphotransferase (rxn03047_c), EC 2.7.1.33
   N-Pantothenoylcysteine + ATP ⇌ ADP + H+ + (R)-4'-Phosphopantothenoyl-L-cysteine  (cytosol)
   Genes: cgra:CGRAC_1862

Genes: cgra:CGRAC_0855, cgra:CGRAC_0809, cgra:CGRAC_1076, cgra:CGRAC_1077, cgra:CGRAC_1923, cgra:CGRAC_1433, cgra:CGRAC_1862, cgra:CGRAC_0161, sdz:Asd1617_00381, cgra:CGRAC_2120, cgra:CGRAC_1373, cgra:CGRAC_1115